Pathway: O-Antigen repeat unit biosynthesis - Streptococcus agalactiae 09mas018883
KEGG pathway sagm00542
Organism: Streptococcus agalactiae 09mas018883 (Prokaryotes > Bacteria > Bacilli > Streptococcus)
The steps and any description are KEGG's general ones. This genome's genes are matched to them by orthology.
Class: Metabolism > Glycan biosynthesis and metabolism

## Genes
  BSA_1920: Undecaprenyl-phosphate N-acetylglucosaminyl 1-phosphate transferase [K02851; EC 2.7.8.33, 2.7.8.35]
